L-valine degradation I in an organism or community that the file does not name
Subsystem of filtered-Reactions.tbl (DriesClose/Validation-PaRMMoSaHN), a genome-scale metabolic model of an organism or community that the file does not name. It holds 7 reactions and 6 genes.

reaction | equation | compartment | EC | gene rule | PMID
L-Leucine:2-oxoglutarate aminotransferase | 2-Oxoglutarate + L-Leucine <=> L-Glutamate + 4MOP | cytosol | 2.6.1.42 | HFBJIN_05660 | -
L-Valine:2-oxoglutarate aminotransferase | 2-Oxoglutarate + L-Valine <=> L-Glutamate + 3-Methyl-2-oxobutanoate | cytosol | 2.6.1.42 | HFBJIN_05660 | -
L-Isoleucine:2-oxoglutarate aminotransferase | 2-Oxoglutarate + L-Isoleucine <=> L-Glutamate + 3MOP | cytosol | 2.6.1.42 | HFBJIN_05660 | -
(S)-3-methyl-2-oxopentanoate:NAD+ 2-oxidoreductase (CoA-methylbutanoylating) | NAD + CoA + 3MOP => CO2 + NADH + 2-Methylbutyryl-CoA | cytosol | 1.2.1.25 | - | -
3-methyl-2-oxobutanoate:NAD+ oxidoreductase (CoA-mehtylpropanoylating) | NAD + CoA + 3-Methyl-2-oxobutanoate => CO2 + NADH + Isobutyryl-CoA | cytosol | 1.2.1.25 | - | -
4-methyl-2-oxopentanoate:NAD+ oxidoreductase (CoA-mehtylpropanoylating) | NAD + CoA + 4MOP => CO2 + NADH + Isovaleryl-CoA | cytosol | 1.2.1.25 | - | -
2-methyl-branched-chain-acyl-CoA:NAD+ 2-oxidoreductase | H+ + NADH + Tiglyl-CoA => NAD + 2-Methylbutyryl-CoA | cytosol | 1.3.8.5, 1.3.1.52 | HFBJIN_01725 or HFBJIN_10560 or HFBJIN_14920 or HFBJIN_23090 or HFBJIN_26130 | -

Genes: HFBJIN_05660, HFBJIN_01725, HFBJIN_10560, HFBJIN_14920, HFBJIN_23090, HFBJIN_26130